Iron uptake and metabolism in an organism or community that the file does not name
Subsystem of bin_151 (msysbio/microbetag), a genome-scale metabolic model of an organism or community that the file does not name. It holds 4 reactions and 3 genes.
The model file names no subsystems; reactions are grouped by the subsystem or pathway that their identifiers have in BiGG, VMH, KEGG or MetaCyc, so a group may be only a fragment of its pathway.

1. Ferrypioverdine  Pputida specific  Ton dependent transport
   Ferrypyoverdine P putida KT2440 specific [extracellular space] + H+ [periplasm] → Ferrypyoverdine P putida KT2440 specific [periplasm] + H+ [cytosol]
   Genes: c_000000061316_2

2. Ferrypyoverdine  dissociation reduction  Pputida specific
   2 Ferrypyoverdine P putida KT2440 specific + Reduced pyrroloquinoline-quinone ⇌ 2 Fe2+ + 2 H+ + Pyrroloquinoline-quinone + 2 Pyoverdine P putida specific  (periplasm)

3. Pyoverdine export system
   ATP [cytosol] + H2O [cytosol] + Pyoverdine P putida specific [periplasm] → ADP [cytosol] + H+ [cytosol] + Phosphate [cytosol] + Pyoverdine P putida specific [extracellular space]
   Genes: c_000000330115_1 and c_000000330115_3

4. Ferripyoverdine complex formation  P putida KT2440 specific
   Iron (Fe3+) + Pyoverdine P putida specific ⇌ Ferrypyoverdine P putida KT2440 specific  (extracellular space)
   Genes: none (spontaneous)

Genes: c_000000061316_2, c_000000330115_1, c_000000330115_3